Pathway: Viral life cycle - HIV-1 - Bifidobacterium longum subsp. longum GT15
KEGG pathway blz03250
Organism: Bifidobacterium longum subsp. longum GT15 (Prokaryotes > Bacteria > Actinomycetota > Bifidobacterium)
The steps and any description are KEGG's general ones. This genome's genes are matched to them by orthology.
Only part of this genome's gene assignments is listed here.
Class: Genetic Information Processing > Information processing in viruses

## Genes
- BLGT_06215: peptidyl-prolyl cis-trans isomerase [K03767; EC 5.2.1.8]
